ArabidopsisCoreModel (emilpaulitz/PCM): GMP synthesis
Organism: Arabidopsis thaliana
3 reactions and 4 genes.

1. AMP deaminase, EC 3.5.4.6
   H+ + H2O + Adenosine 5-phosphate → Ammonia + Inosine 5'phosphate  (cytosol)
   Genes: FAC1

2. IMP dehydrogenase, EC 1.1.1.205
   H2O + NAD+ + Inosine 5'phosphate → NADH + Xanthosine 5-phosphate  (cytosol)
   Genes: AT1G79470 or AT1G16350

3. GMP synthase, EC 6.3.5.2
   ATP + H2O + L-Glutamine + Xanthosine 5-phosphate → H+ + Diphosphate + Adenosine 5-phosphate + L-Glutamate + Guanosine 5-phosphate  (cytosol)
   Genes: AT1G63660